AGORA2 Escherichia coli TA206: Transport, periplasmatic (part 4 of 6)
Organism: Escherichia coli TA206
1135 reactions.

- glycine betaine [extracellular space] <=> glycine betaine [periplasm]. glycine betaine diffusion extracellular to periplasm, no gene assigned.
- ATP [cytosol] + glycine betaine [periplasm] + H2O [cytosol] => ADP [cytosol] + glycine betaine [cytosol] + H+ [cytosol] + phosphate [cytosol]. Glycine betaine transport via ABC system, periplasmatic, no gene assigned.
- glycine betaine [periplasm] + H+ [periplasm] <=> glycine betaine [cytosol] + H+ [cytosol]. Glycine betaine transport via proton symport, reversible, periplasmatic, no gene assigned.
- Glycerol 3-phosphate [extracellular space] <=> Glycerol 3-phosphate [periplasm]. Glycerol 3-phosphate diffusion extracellular to periplasm, no gene assigned.
- ATP [cytosol] + Glycerol 3-phosphate [periplasm] + H2O [cytosol] => ADP [cytosol] + Glycerol 3-phosphate [cytosol] + H+ [cytosol] + phosphate [cytosol]. sn-Glycerol 3-phosphate transport via ABC system, periplasmatic (EC 3.6.3.20), no gene assigned.
- Glycerol 3-phosphate [periplasm] + H+ [periplasm] => Glycerol 3-phosphate [cytosol] + H+ [cytosol]. glycerol-3-phosphate transport in via proton symport irreversible, periplasmatic, no gene assigned.
- glycolate [extracellular space] <=> glycolate [periplasm]. glycolate diffusion extracellular to periplasm, no gene assigned.
- glycolate [periplasm] + H+ [periplasm] <=> glycolate [cytosol] + H+ [cytosol]. glycolate transport via proton symport, reversible, periplasmatic, no gene assigned.
- Gly-Cys [extracellular space] <=> Gly-Cys [periplasm]. Gly-Cys diffusion extracellular to periplasm, no gene assigned.
- ATP [cytosol] + Gly-Cys [periplasm] + H2O [cytosol] => ADP [cytosol] + Gly-Cys [cytosol] + H+ [cytosol] + phosphate [cytosol]. Gly-Cys ABC transporter, periplasmatic, no gene assigned.
- Glycerol [extracellular space] <=> Glycerol [periplasm]. Glycerol diffusion extracellular to periplasm, no gene assigned.
- Glycerol [cytosol] <=> Glycerol [periplasm]. Glycerol Transport via Channel, periplasmatic, no gene assigned.
- Glycyl-L-glutamine [extracellular space] <=> Glycyl-L-glutamine [periplasm]. Glycyl-L-glutamine diffusion extracellular to periplasm, no gene assigned.
- ATP [cytosol] + Glycyl-L-glutamine [periplasm] + H2O [cytosol] => ADP [cytosol] + Glycyl-L-glutamine [cytosol] + H+ [cytosol] + phosphate [cytosol]. Glycyl-L-glutamine transport via ABC system, periplasmatic, no gene assigned.
- Glycyl-L-glutamate [extracellular space] <=> Glycyl-L-glutamate [periplasm]. Glycyl-L-glutamate diffusion extracellular to periplasm, no gene assigned.
- ATP [cytosol] + Glycyl-L-glutamate [periplasm] + H2O [cytosol] => ADP [cytosol] + Glycyl-L-glutamate [cytosol] + H+ [cytosol] + phosphate [cytosol]. Glycyl-L-glutamate transport via ABC system, periplasmatic, no gene assigned.
- Glycylleucine [extracellular space] <=> Glycylleucine [periplasm]. Glycylleucine diffusion extracellular to periplasm, no gene assigned.
- Glycylleucine [periplasm] + H+ [periplasm] => Glycylleucine [cytosol] + H+ [cytosol]. Transport of Glycylleucine by the Apical Pept1 Amino Acid Transporters, periplasmatic, no gene assigned.
- Glycyl-L-methionine [extracellular space] <=> Glycyl-L-methionine [periplasm]. Glycyl-L-methionine diffusion extracellular to periplasm, no gene assigned.
- ATP [cytosol] + Glycyl-L-methionine [periplasm] + H2O [cytosol] => ADP [cytosol] + Glycyl-L-methionine [cytosol] + H+ [cytosol] + phosphate [cytosol]. Glycyl-L-methionine transport via ABC system, periplasmatic, no gene assigned.
- Glycylphenylalanine [extracellular space] <=> Glycylphenylalanine [periplasm]. Glycylphenylalanine diffusion extracellular to periplasm, no gene assigned.
- ATP [cytosol] + Glycylphenylalanine [periplasm] + H2O [cytosol] => ADP [cytosol] + Glycylphenylalanine [cytosol] + H+ [cytosol] + phosphate [cytosol]. Glycyl-L-phenylalanine transport via ABC system, periplasmatic, no gene assigned.
- Glycylproline [extracellular space] <=> Glycylproline [periplasm]. Glycylproline diffusion extracellular to periplasm, no gene assigned.
- ATP [cytosol] + Glycylproline [periplasm] + H2O [cytosol] => ADP [cytosol] + Glycylproline [cytosol] + H+ [cytosol] + phosphate [cytosol]. Glycyl-L-proline transport via ABC system, periplasmatic, no gene assigned.
- Glycyl-L-tyrosine [extracellular space] <=> Glycyl-L-tyrosine [periplasm]. Glycyl-L-tyrosine diffusion extracellular to periplasm, no gene assigned.
- ATP [cytosol] + Glycyl-L-tyrosine [periplasm] + H2O [cytosol] => ADP [cytosol] + Glycyl-L-tyrosine [cytosol] + H+ [cytosol] + phosphate [cytosol]. Glycyl-L-tyrosine transport via ABC system, periplasmatic, no gene assigned.
- Glycine [extracellular space] <=> Glycine [periplasm]. Glycine diffusion extracellular to periplasm, no gene assigned.
- Glycine [periplasm] + H+ [periplasm] <=> Glycine [cytosol] + H+ [cytosol]. Glycine Reversible Transport via Proton Symport, periplasmatic, no gene assigned.
- Gemfibrozil 1-O-Beta-Glucuronide [extracellular space] <=> Gemfibrozil 1-O-Beta-Glucuronide [periplasm]. Gemfibrozil 1-O-Beta-Glucuronide diffusion extracellular to periplasm, no gene assigned.
- Gemfibrozil 1-O-Beta-Glucuronide [periplasm] + H+ [periplasm] => Gemfibrozil 1-O-Beta-Glucuronide [cytosol] + H+ [cytosol]. Glucuronate transport in via proton symport Gemfibrozil 1-O-Beta-Glucuronide, periplasmatic, no gene assigned.
- M3 Glucuronide [extracellular space] <=> M3 Glucuronide [periplasm]. M3 Glucuronide diffusion extracellular to periplasm, no gene assigned.
- M3 Glucuronide [periplasm] + H+ [periplasm] => M3 Glucuronide [cytosol] + H+ [cytosol]. Glucuronate transport in via proton symport M3 Glucuronide, periplasmatic, no gene assigned.
- Gemfibrozil M3 (Benzoic Acid Metabolite) [cytosol] => Gemfibrozil M3 (Benzoic Acid Metabolite) [periplasm]. beta-glucuronidase reaction product export Gemfibrozil M3 (Benzoic Acid Metabolite), periplasmatic, no gene assigned.
- Gemfibrozil M3 (Benzoic Acid Metabolite) [extracellular space] <=> Gemfibrozil M3 (Benzoic Acid Metabolite) [periplasm]. Gemfibrozil M3 (Benzoic Acid Metabolite) diffusion extracellular to periplasm, no gene assigned.
- M2 Glucuronide [extracellular space] <=> M2 Glucuronide [periplasm]. M2 Glucuronide diffusion extracellular to periplasm, no gene assigned.
- M2 Glucuronide [periplasm] + H+ [periplasm] => M2 Glucuronide [cytosol] + H+ [cytosol]. Glucuronate transport in via proton symport M2 Glucuronide, periplasmatic, no gene assigned.
- Gemfibrozil M2 (Benzyl Alcohol Metabolite) [cytosol] => Gemfibrozil M2 (Benzyl Alcohol Metabolite) [periplasm]. beta-glucuronidase reaction product export Gemfibrozil M2 (Benzyl Alcohol Metabolite), periplasmatic, no gene assigned.
- Gemfibrozil M2 (Benzyl Alcohol Metabolite) [extracellular space] <=> Gemfibrozil M2 (Benzyl Alcohol Metabolite) [periplasm]. Gemfibrozil M2 (Benzyl Alcohol Metabolite) diffusion extracellular to periplasm, no gene assigned.
- M1 Glucuronide [extracellular space] <=> M1 Glucuronide [periplasm]. M1 Glucuronide diffusion extracellular to periplasm, no gene assigned.
- M1 Glucuronide [periplasm] + H+ [periplasm] => M1 Glucuronide [cytosol] + H+ [cytosol]. Glucuronate transport in via proton symport M1 Glucuronide, periplasmatic, no gene assigned.
- Gemfibrozil M1 (4-Ring Hydroxylated Metabolite) [cytosol] => Gemfibrozil M1 (4-Ring Hydroxylated Metabolite) [periplasm]. beta-glucuronidase reaction product export Gemfibrozil M1 (4-Ring Hydroxylated Metabolite), periplasmatic, no gene assigned.
- Gemfibrozil M1 (4-Ring Hydroxylated Metabolite) [extracellular space] <=> Gemfibrozil M1 (4-Ring Hydroxylated Metabolite) [periplasm]. Gemfibrozil M1 (4-Ring Hydroxylated Metabolite) diffusion extracellular to periplasm, no gene assigned.
- Gemfibrozil [cytosol] => Gemfibrozil [periplasm]. beta-glucuronidase reaction product export Gemfibrozil, periplasmatic, no gene assigned.
- Gemfibrozil [extracellular space] <=> Gemfibrozil [periplasm]. Gemfibrozil diffusion extracellular to periplasm, no gene assigned.
- Guanosine [extracellular space] <=> Guanosine [periplasm]. Guanosine diffusion extracellular to periplasm, no gene assigned.
- Guanosine [periplasm] + H+ [periplasm] <=> Guanosine [cytosol] + H+ [cytosol]. Guanosine Transport in via Proton Symport Reversible, periplasmatic, no gene assigned.
- glucuronide-thiomethyl-acetaminophen conjugate [extracellular space] <=> glucuronide-thiomethyl-acetaminophen conjugate [periplasm]. glucuronide-thiomethyl-acetaminophen conjugate diffusion extracellular to periplasm, no gene assigned.
- glucuronide-thiomethyl-acetaminophen conjugate [periplasm] + H+ [periplasm] => glucuronide-thiomethyl-acetaminophen conjugate [cytosol] + H+ [cytosol]. Glucuronate transport in via proton symport glucuronide-thiomethyl-acetaminophen conjugate, periplasmatic, no gene assigned.
- H2O [extracellular space] <=> H2O [periplasm]. Water diffusion extracellular to periplasm, no gene assigned.
- H2O [periplasm] <=> H2O [cytosol]. H2O Transport via Diffusion, periplasmatic, no gene assigned.
- Hydrogen [cytosol] <=> Hydrogen [periplasm]. hydrogen transport, periplasmatic, no gene assigned.
- Hydrogen [extracellular space] <=> Hydrogen [periplasm]. Hydrogen diffusion extracellular to periplasm, no gene assigned.
- Hexadecanoate (n-C16:0) [extracellular space] <=> Hexadecanoate (n-C16:0) [periplasm]. Hexadecanoate (n-C16:0) diffusion extracellular to periplasm, no gene assigned.
- H+ [periplasm] + Hexadecanoate (n-C16:0) [periplasm] => H+ [cytosol] + Hexadecanoate (n-C16:0) [cytosol]. Hexadecanoate transport via proton symport, periplasmatic, no gene assigned.
- hexanesulfonate [extracellular space] <=> hexanesulfonate [periplasm]. hexanesulfonate diffusion extracellular to periplasm, no gene assigned.
- ATP [cytosol] + H2O [cytosol] + hexanesulfonate [periplasm] => ADP [cytosol] + H+ [cytosol] + hexanesulfonate [cytosol] + phosphate [cytosol]. hexanesulfonate transport via ABC system, periplasmatic, no gene assigned.
- ATP [cytosol] + H2O [cytosol] + Hg2+ [cytosol] => ADP [cytosol] + H+ [cytosol] + Hg2+ [periplasm] + phosphate [cytosol]. Mercury (Hg+2) ABC transporter, periplasmatic, no gene assigned.
- Hg2+ [extracellular space] <=> Hg2+ [periplasm]. Hg2+ diffusion extracellular to periplasm, no gene assigned.
- L-histidine [extracellular space] <=> L-histidine [periplasm]. L-histidine diffusion extracellular to periplasm, no gene assigned.
- L-histidine [cytosol] <=> L-histidine [periplasm]. Transport of L-Histidine by Y+ Transporter, periplasmatic, no gene assigned.
- ATP [cytosol] + H2O [cytosol] + L-histidine [periplasm] => ADP [cytosol] + H+ [cytosol] + L-histidine [cytosol] + phosphate [cytosol]. L-histidine transport via ABC system, periplasmatic (EC 3.6.3.21), no gene assigned.
- H+ [periplasm] + L-histidine [periplasm] => H+ [cytosol] + L-histidine [cytosol]. L histidine transport in via proton symport, periplasmatic, no gene assigned.
- Hesperetin 3,7-Diglucuronide [extracellular space] <=> Hesperetin 3,7-Diglucuronide [periplasm]. Hesperetin 3,7-Diglucuronide diffusion extracellular to periplasm, no gene assigned.
- H+ [periplasm] + Hesperetin 3,7-Diglucuronide [periplasm] => H+ [cytosol] + Hesperetin 3,7-Diglucuronide [cytosol]. Glucuronate transport in via proton symport Hesperetin 3 7-Diglucuronide, periplasmatic, no gene assigned.
- Hesperetin 3-O-Glucuronide 7-Sulfate [extracellular space] <=> Hesperetin 3-O-Glucuronide 7-Sulfate [periplasm]. Hesperetin 3-O-Glucuronide 7-Sulfate diffusion extracellular to periplasm, no gene assigned.
- H+ [periplasm] + Hesperetin 3-O-Glucuronide 7-Sulfate [periplasm] => H+ [cytosol] + Hesperetin 3-O-Glucuronide 7-Sulfate [cytosol]. Glucuronate transport in via proton symport Hesperetin 3-O-Glucuronide 7-Sulfate, periplasmatic, no gene assigned.
- Hesperetin 3-O-Glucuronide (Aglycone Of Hesperidin) [extracellular space] <=> Hesperetin 3-O-Glucuronide (Aglycone Of Hesperidin) [periplasm]. Hesperetin 3-O-Glucuronide (Aglycone Of Hesperidin) diffusion extracellular to periplasm, no gene assigned.
- H+ [periplasm] + Hesperetin 3-O-Glucuronide (Aglycone Of Hesperidin) [periplasm] => H+ [cytosol] + Hesperetin 3-O-Glucuronide (Aglycone Of Hesperidin) [cytosol]. Glucuronate transport in via proton symport Hesperetin 3-O-Glucuronide (Aglycone Of Hesperidin), periplasmatic, no gene assigned.
- Hesperetin 3-O-Glucuronide (Aglycone Of Hesperidin) [cytosol] => Hesperetin 3-O-Glucuronide (Aglycone Of Hesperidin) [periplasm]. beta-glucuronidase reaction product export Hesperetin 3-O-Glucuronide (Aglycone Of Hesperidin), periplasmatic, no gene assigned.
- Hesperetin 3-O-Sulfate [cytosol] => Hesperetin 3-O-Sulfate [periplasm]. beta-glucuronidase reaction product export Hesperetin 3-O-Sulfate, periplasmatic, no gene assigned.
- Hesperetin 3-O-Sulfate [extracellular space] <=> Hesperetin 3-O-Sulfate [periplasm]. Hesperetin 3-O-Sulfate diffusion extracellular to periplasm, no gene assigned.
- Hesperetin 7-O-Glucuronide 3-Sulfate [extracellular space] <=> Hesperetin 7-O-Glucuronide 3-Sulfate [periplasm]. Hesperetin 7-O-Glucuronide 3-Sulfate diffusion extracellular to periplasm, no gene assigned.
- H+ [periplasm] + Hesperetin 7-O-Glucuronide 3-Sulfate [periplasm] => H+ [cytosol] + Hesperetin 7-O-Glucuronide 3-Sulfate [cytosol]. Glucuronate transport in via proton symport Hesperetin 7-O-Glucuronide 3-Sulfate, periplasmatic, no gene assigned.
- Hesperetin 7-O-Glucuronide (Aglycone Of Hesperidin) [extracellular space] <=> Hesperetin 7-O-Glucuronide (Aglycone Of Hesperidin) [periplasm]. Hesperetin 7-O-Glucuronide (Aglycone Of Hesperidin) diffusion extracellular to periplasm, no gene assigned.
- H+ [periplasm] + Hesperetin 7-O-Glucuronide (Aglycone Of Hesperidin) [periplasm] => H+ [cytosol] + Hesperetin 7-O-Glucuronide (Aglycone Of Hesperidin) [cytosol]. Glucuronate transport in via proton symport Hesperetin 7-O-Glucuronide (Aglycone Of Hesperidin), periplasmatic, no gene assigned.
- Hesperetin 7-O-Glucuronide (Aglycone Of Hesperidin) [cytosol] => Hesperetin 7-O-Glucuronide (Aglycone Of Hesperidin) [periplasm]. beta-glucuronidase reaction product export Hesperetin 7-O-Glucuronide (Aglycone Of Hesperidin), periplasmatic, no gene assigned.
- Hesperetin 7-O-Sulfate [cytosol] => Hesperetin 7-O-Sulfate [periplasm]. beta-glucuronidase reaction product export Hesperetin 7-O-Sulfate, periplasmatic, no gene assigned.
- Hesperetin 7-O-Sulfate [extracellular space] <=> Hesperetin 7-O-Sulfate [periplasm]. Hesperetin 7-O-Sulfate diffusion extracellular to periplasm, no gene assigned.
- Hesperetin [cytosol] => Hesperetin [periplasm]. beta-glucuronidase reaction product export Hesperetin, periplasmatic, no gene assigned.
- Hesperetin [extracellular space] <=> Hesperetin [periplasm]. Hesperetin diffusion extracellular to periplasm, no gene assigned.
- Hypoxanthine [extracellular space] <=> Hypoxanthine [periplasm]. Hypoxanthine diffusion extracellular to periplasm, no gene assigned.
- Hypoxanthine [periplasm] => Hypoxanthine [cytosol]. Hypoxanthine transport irreversible, periplasmatic, no gene assigned.
- H+ [extracellular space] <=> H+ [periplasm]. proton diffusion extracellular to periplasm, no gene assigned.
- ibuprofen acyl glucuronide [extracellular space] <=> ibuprofen acyl glucuronide [periplasm]. ibuprofen acyl glucuronide diffusion extracellular to periplasm, no gene assigned.
- H+ [periplasm] + ibuprofen acyl glucuronide [periplasm] => H+ [cytosol] + ibuprofen acyl glucuronide [cytosol]. Glucuronate transport in via proton symport ibuprofen acyl glucuronide, periplasmatic, no gene assigned.
- ibuprofen-S [cytosol] => ibuprofen-S [periplasm]. beta-glucuronidase reaction product export ibuprofen-S, periplasmatic, no gene assigned.
- ibuprofen-S [extracellular space] <=> ibuprofen-S [periplasm]. ibuprofen-S diffusion extracellular to periplasm, no gene assigned.
- L-Idonate [extracellular space] <=> L-Idonate [periplasm]. L-Idonate diffusion extracellular to periplasm, no gene assigned.
- H+ [periplasm] + L-Idonate [periplasm] <=> H+ [cytosol] + L-Idonate [cytosol]. L-idonate transport via proton symport, reversible, periplasmatic (EC 3.6.3), no gene assigned.
- L-isoleucine [extracellular space] <=> L-isoleucine [periplasm]. L-isoleucine diffusion extracellular to periplasm, no gene assigned.
- ATP [cytosol] + H2O [cytosol] + L-isoleucine [periplasm] => ADP [cytosol] + H+ [cytosol] + L-isoleucine [cytosol] + phosphate [cytosol]. L-isoleucine transport via ABC system, periplasmatic, no gene assigned.
- H+ [periplasm] + L-isoleucine [periplasm] <=> H+ [cytosol] + L-isoleucine [cytosol]. L-isoleucine reversible transport via proton symport, periplasmatic, no gene assigned.
- Indomethacin Glucuronide [extracellular space] <=> Indomethacin Glucuronide [periplasm]. Indomethacin Glucuronide diffusion extracellular to periplasm, no gene assigned.
- H+ [periplasm] + Indomethacin Glucuronide [periplasm] => H+ [cytosol] + Indomethacin Glucuronide [cytosol]. Glucuronate transport in via proton symport Indomethacin Glucuronide, periplasmatic, no gene assigned.
- Indomethacin [cytosol] => Indomethacin [periplasm]. beta-glucuronidase reaction product export Indomethacin, periplasmatic, no gene assigned.
- Indomethacin [extracellular space] <=> Indomethacin [periplasm]. Indomethacin diffusion extracellular to periplasm, no gene assigned.
- indole-3-acetate [extracellular space] <=> indole-3-acetate [periplasm]. indole-3-acetate diffusion extracellular to periplasm, no gene assigned.
- H+ [periplasm] + indole-3-acetate [periplasm] <=> H+ [cytosol] + indole-3-acetate [cytosol]. Indole-3-acetate transport in via proton symport reversible, periplasmatic, no gene assigned.
- Indole [extracellular space] <=> Indole [periplasm]. Indole diffusion extracellular to periplasm, no gene assigned.
- H+ [periplasm] + Indole [periplasm] <=> H+ [cytosol] + Indole [cytosol]. Indole transport via proton symport, reversible, periplasmatic, no gene assigned.
- Inosine [extracellular space] <=> Inosine [periplasm]. Inosine diffusion extracellular to periplasm, no gene assigned.
- H+ [periplasm] + Inosine [periplasm] <=> H+ [cytosol] + Inosine [cytosol]. Inosine Transport in via Proton Symport, Reversible, periplasmatic, no gene assigned.
- Indanyl Glucuronide M1 [extracellular space] <=> Indanyl Glucuronide M1 [periplasm]. Indanyl Glucuronide M1 diffusion extracellular to periplasm, no gene assigned.
- H+ [periplasm] + Indanyl Glucuronide M1 [periplasm] => H+ [cytosol] + Indanyl Glucuronide M1 [cytosol]. Glucuronate transport in via proton symport Indanyl Glucuronide M1, periplasmatic, no gene assigned.
- Indinavir [cytosol] => Indinavir [periplasm]. beta-glucuronidase reaction product export Indinavir, periplasmatic, no gene assigned.
- Indinavir [extracellular space] <=> Indinavir [periplasm]. Indinavir diffusion extracellular to periplasm, no gene assigned.
- Isethionic acid [extracellular space] <=> Isethionic acid [periplasm]. Isethionic acid diffusion extracellular to periplasm, no gene assigned.
- ATP [cytosol] + H2O [cytosol] + Isethionic acid [periplasm] => ADP [cytosol] + H+ [cytosol] + Isethionic acid [cytosol] + phosphate [cytosol]. isethionate transport via ABC system, periplasmatic, no gene assigned.
- Isoniazid [extracellular space] <=> Isoniazid [periplasm]. Isoniazid diffusion extracellular to periplasm, no gene assigned.
- Isoniazid [periplasm] <=> Isoniazid [cytosol]. Isoniazid permease, periplasmatic, no gene assigned.
- Isosorbide 5-Mononitrate 2-Beta-D-Glucuronide [extracellular space] <=> Isosorbide 5-Mononitrate 2-Beta-D-Glucuronide [periplasm]. Isosorbide 5-Mononitrate 2-Beta-D-Glucuronide diffusion extracellular to periplasm, no gene assigned.
- H+ [periplasm] + Isosorbide 5-Mononitrate 2-Beta-D-Glucuronide [periplasm] => H+ [cytosol] + Isosorbide 5-Mononitrate 2-Beta-D-Glucuronide [cytosol]. Glucuronate transport in via proton symport Isosorbide 5-Mononitrate 2-Beta-D-Glucuronide, periplasmatic, no gene assigned.
- Isosorbide 5-Mononitrate [cytosol] => Isosorbide 5-Mononitrate [periplasm]. beta-glucuronidase reaction product export Isosorbide 5-Mononitrate, periplasmatic, no gene assigned.
- Isosorbide 5-Mononitrate [extracellular space] <=> Isosorbide 5-Mononitrate [periplasm]. Isosorbide 5-Mononitrate  diffusion extracellular to periplasm, no gene assigned.
- Ketoprofen Glucuronide [extracellular space] <=> Ketoprofen Glucuronide [periplasm]. Ketoprofen Glucuronide diffusion extracellular to periplasm, no gene assigned.
- H+ [periplasm] + Ketoprofen Glucuronide [periplasm] => H+ [cytosol] + Ketoprofen Glucuronide [cytosol]. Glucuronate transport in via proton symport Ketoprofen Glucuronide, periplasmatic, no gene assigned.
- Ketoprofen (2-(3-Benzoylphenyl)Propionic Acid) [cytosol] => Ketoprofen (2-(3-Benzoylphenyl)Propionic Acid) [periplasm]. beta-glucuronidase reaction product export Ketoprofen (2-(3-Benzoylphenyl)Propionic Acid), periplasmatic, no gene assigned.
- Ketoprofen (2-(3-Benzoylphenyl)Propionic Acid) [extracellular space] <=> Ketoprofen (2-(3-Benzoylphenyl)Propionic Acid) [periplasm]. Ketoprofen (2-(3-Benzoylphenyl)Propionic Acid) diffusion extracellular to periplasm, no gene assigned.
- potassium [extracellular space] <=> potassium [periplasm]. potassium diffusion extracellular to periplasm, no gene assigned.
- potassium [periplasm] <=> potassium [cytosol]. potassium transport via uniport reversible (facilitated diffusion), periplasmatic, no gene assigned.
- H+ [periplasm] + potassium [cytosol] => H+ [cytosol] + potassium [periplasm]. potassium proton antiporter irreversible, periplasmatic, no gene assigned.
- Lactulose [extracellular space] <=> Lactulose [periplasm]. Lactulose diffusion extracellular to periplasm, no gene assigned.
- H+ [periplasm] + Lactulose [periplasm] <=> H+ [cytosol] + Lactulose [cytosol]. Lactulose transport via proton symport, periplasmatic, no gene assigned.
- D-lactate [extracellular space] <=> D-lactate [periplasm]. D-lactate diffusion extracellular to periplasm, no gene assigned.
- H+ [periplasm] + D-lactate [periplasm] <=> H+ [cytosol] + D-lactate [cytosol]. D-Lactate Transport via Proton Symport, periplasmatic, no gene assigned.
- L-lactate [extracellular space] <=> L-lactate [periplasm]. L-lactate diffusion extracellular to periplasm, no gene assigned.
- H+ [periplasm] + L-lactate [periplasm] <=> H+ [cytosol] + L-lactate [cytosol]. L-Lactate Reversible Transport via Proton Symport, periplasmatic, no gene assigned.
- Lactose [extracellular space] <=> Lactose [periplasm]. Lactose diffusion extracellular to periplasm, no gene assigned.
- ATP [cytosol] + H2O [cytosol] + Lactose [periplasm] => ADP [cytosol] + H+ [cytosol] + Lactose [cytosol] + phosphate [cytosol]. lactose transport via ABC system (import), periplasmatic, no gene assigned.
- H+ [periplasm] + Lactose [periplasm] <=> H+ [cytosol] + Lactose [cytosol]. Lactose transport via proton symport, periplasmatic, no gene assigned.
- L-cysteate(1-) [extracellular space] <=> L-cysteate(1-) [periplasm]. L-cysteate(1-) diffusion extracellular to periplasm, no gene assigned.
- L-cysteate(1-) [periplasm] + ATP [cytosol] + H2O [cytosol] => L-cysteate(1-) [cytosol] + ADP [cytosol] + H+ [cytosol] + phosphate [cytosol]. L-cysteate transport via ABC system, periplasmatic, no gene assigned.
- L-leucine [extracellular space] <=> L-leucine [periplasm]. L-leucine diffusion extracellular to periplasm, no gene assigned.
- ATP [cytosol] + H2O [cytosol] + L-leucine [periplasm] => ADP [cytosol] + H+ [cytosol] + L-leucine [cytosol] + phosphate [cytosol]. L-leucine transport via ABC system, periplasmatic, no gene assigned.
- H+ [periplasm] + L-leucine [periplasm] <=> H+ [cytosol] + L-leucine [cytosol]. L-leucine reversible transport via proton symport, periplasmatic, no gene assigned.
- Losartan-E3174/ losartan-M6 [cytosol] => Losartan-E3174/ losartan-M6 [periplasm]. beta-glucuronidase reaction product export Losartan-E3174/ losartan-M6, periplasmatic, no gene assigned.
- Losartan-E3174/ losartan-M6 [extracellular space] <=> Losartan-E3174/ losartan-M6 [periplasm]. Losartan-E3174/ losartan-M6 diffusion extracellular to periplasm, no gene assigned.
- Losartan-N1-glucuronide [extracellular space] <=> Losartan-N1-glucuronide [periplasm]. Losartan-N1-glucuronide diffusion extracellular to periplasm, no gene assigned.
- H+ [periplasm] + Losartan-N1-glucuronide [periplasm] => H+ [cytosol] + Losartan-N1-glucuronide [cytosol]. Glucuronate transport in via proton symport Losartan-N1-glucuronide, periplasmatic, no gene assigned.
- Losartan-M4 (glucuronide derivative) [extracellular space] <=> Losartan-M4 (glucuronide derivative) [periplasm]. Losartan-M4 (glucuronide derivative) diffusion extracellular to periplasm, no gene assigned.
- H+ [periplasm] + Losartan-M4 (glucuronide derivative) [periplasm] => H+ [cytosol] + Losartan-M4 (glucuronide derivative) [cytosol]. Glucuronate transport in via proton symport Losartan-M4 (glucuronide derivative), periplasmatic, no gene assigned.
- Losartan-N2-glucuronide / Losartan-M7 [extracellular space] <=> Losartan-N2-glucuronide / Losartan-M7 [periplasm]. Losartan-N2-glucuronide / Losartan-M7 diffusion extracellular to periplasm, no gene assigned.
- H+ [periplasm] + Losartan-N2-glucuronide / Losartan-M7 [periplasm] => H+ [cytosol] + Losartan-N2-glucuronide / Losartan-M7 [cytosol]. Glucuronate transport in via proton symport Losartan-N2-glucuronide / Losartan-M7, periplasmatic, no gene assigned.
- Losartan [cytosol] => Losartan [periplasm]. beta-glucuronidase reaction product export Losartan, periplasmatic, no gene assigned.
- Losartan [extracellular space] <=> Losartan [periplasm]. Losartan diffusion extracellular to periplasm, no gene assigned.
- Maltohexaose [extracellular space] <=> Maltohexaose [periplasm]. Maltohexaose diffusion extracellular to periplasm, no gene assigned.
- ATP [cytosol] + H2O [cytosol] + Maltohexaose [periplasm] => ADP [cytosol] + H+ [cytosol] + Maltohexaose [cytosol] + phosphate [cytosol]. maltohexaose transport via ABC system, periplasmatic, no gene assigned.
- maltotriose [extracellular space] <=> maltotriose [periplasm]. maltotriose diffusion extracellular to periplasm, no gene assigned.
- ATP [cytosol] + H2O [cytosol] + maltotriose [periplasm] => ADP [cytosol] + H+ [cytosol] + maltotriose [cytosol] + phosphate [cytosol]. Maltotriose transport via ABC system, periplasmatic (EC 3.6.3), no gene assigned.
- Maltose [extracellular space] <=> Maltose [periplasm]. Maltose diffusion extracellular to periplasm, no gene assigned.
- ATP [cytosol] + H2O [cytosol] + Maltose [periplasm] => ADP [cytosol] + H+ [cytosol] + Maltose [cytosol] + phosphate [cytosol]. maltose transport via ABC system, periplasmatic (EC 3.6.3.19), no gene assigned.
- Maltose [periplasm] + Phosphoenolpyruvate [cytosol] => Maltose 6-phosphate [cytosol] + Pyruvate [cytosol]. maltose transport via PEP:Pyr PTS, periplasmatic, no gene assigned.
- L-malate [extracellular space] <=> L-malate [periplasm]. (S)-malate(2-) diffusion extracellular to periplasm, no gene assigned.
- 2 H+ [periplasm] + L-malate [periplasm] => 2 H+ [cytosol] + L-malate [cytosol]. Malate transport via proton symport (2 H), periplasmatic, no gene assigned.
- D-Mannose 6-phosphate [extracellular space] <=> D-Mannose 6-phosphate [periplasm]. D-Mannose 6-phosphate diffusion extracellular to periplasm, no gene assigned.
- D-Mannose 6-phosphate [periplasm] + 2 phosphate [cytosol] => D-Mannose 6-phosphate [cytosol] + 2 phosphate [periplasm]. Mannose-6-phosphate transport via phosphate antiport, periplasmatic, no gene assigned.
- mannotriose (beta-1,4) [extracellular space] <=> mannotriose (beta-1,4) [periplasm]. mannotriose (beta-1,4) diffusion extracellular to periplasm, no gene assigned.
- ATP [cytosol] + H2O [cytosol] + mannotriose (beta-1,4) [periplasm] => ADP [cytosol] + H+ [cytosol] + mannotriose (beta-1,4) [cytosol] + phosphate [cytosol]. mannotriose transport via ABC transporter, periplasmatic, no gene assigned.
- D-Mannose [extracellular space] <=> D-Mannose [periplasm]. D-Mannose diffusion extracellular to periplasm, no gene assigned.
- ATP [cytosol] + H2O [cytosol] + D-Mannose [periplasm] => ADP [cytosol] + H+ [cytosol] + D-Mannose [cytosol] + phosphate [cytosol]. mannose transport via ABC transporter, periplasmatic, no gene assigned.
- D-Mannose [periplasm] + Phosphoenolpyruvate [cytosol] => D-Mannose 6-phosphate [cytosol] + Pyruvate [cytosol]. D-mannose transport via PEP:Pyr PTS, periplasmatic, no gene assigned.
- Midazolam-Glucuronide [extracellular space] <=> Midazolam-Glucuronide [periplasm]. Midazolam-Glucuronide diffusion extracellular to periplasm, no gene assigned.
- H+ [periplasm] + Midazolam-Glucuronide [periplasm] => H+ [cytosol] + Midazolam-Glucuronide [cytosol]. Glucuronate transport in via proton symport Midazolam-glucuronide, periplasmatic, no gene assigned.
- Midazolam Glucuronide [extracellular space] <=> Midazolam Glucuronide [periplasm]. Midazolam Glucuronide diffusion extracellular to periplasm, no gene assigned.
- H+ [periplasm] + Midazolam Glucuronide [periplasm] => H+ [cytosol] + Midazolam Glucuronide [cytosol]. Glucuronate transport in via proton symport Midazolam Glucuronide, periplasmatic, no gene assigned.
- Midazolam [cytosol] => Midazolam [periplasm]. beta-glucuronidase reaction product export Midazolam, periplasmatic, no gene assigned.
- Midazolam [extracellular space] <=> Midazolam [periplasm]. Midazolam diffusion extracellular to periplasm, no gene assigned.
- methanol [extracellular space] <=> methanol [periplasm]. methanol diffusion extracellular to periplasm, no gene assigned.
- methanol [periplasm] <=> methanol [cytosol]. Methanol Diffusion, periplasmatic, no gene assigned.
- L-methionyl-L-alanine [extracellular space] <=> L-methionyl-L-alanine [periplasm]. L-methionyl-L-alanine diffusion extracellular to periplasm, no gene assigned.
- ATP [cytosol] + H2O [cytosol] + L-methionyl-L-alanine [periplasm] => ADP [cytosol] + H+ [cytosol] + L-methionyl-L-alanine [cytosol] + phosphate [cytosol]. L-methionyl-L-alanine transport via ABC system, periplasmatic, no gene assigned.
- L-methionine-R-sulfoxide [extracellular space] <=> L-methionine-R-sulfoxide [periplasm]. L-methionine-R-sulfoxide diffusion extracellular to periplasm, no gene assigned.
- ATP [cytosol] + H2O [cytosol] + L-methionine-R-sulfoxide [periplasm] => ADP [cytosol] + H+ [cytosol] + L-methionine-R-sulfoxide [cytosol] + phosphate [cytosol]. L-methionine R-oxide transport via ABC system, periplasmatic, no gene assigned.
- L-Methionine Sulfoxide [extracellular space] <=> L-Methionine Sulfoxide [periplasm]. L-Methionine Sulfoxide diffusion extracellular to periplasm, no gene assigned.
- ATP [cytosol] + H2O [cytosol] + L-Methionine Sulfoxide [periplasm] => ADP [cytosol] + H+ [cytosol] + L-Methionine Sulfoxide [cytosol] + phosphate [cytosol]. L-methionine S-oxide transport via ABC system, periplasmatic, no gene assigned.
- D-Methionine [extracellular space] <=> D-Methionine [periplasm]. D-Methionine diffusion extracellular to periplasm, no gene assigned.
- ATP [cytosol] + H2O [cytosol] + D-Methionine [periplasm] => ADP [cytosol] + H+ [cytosol] + D-Methionine [cytosol] + phosphate [cytosol]. D-methionine transport via ABC system, periplasmatic, no gene assigned.
- L-methionine [extracellular space] <=> L-methionine [periplasm]. L-methionine diffusion extracellular to periplasm, no gene assigned.
- ATP [cytosol] + H2O [cytosol] + L-methionine [periplasm] => ADP [cytosol] + H+ [cytosol] + L-methionine [cytosol] + phosphate [cytosol]. L-methionine transport via ABC system, periplasmatic, no gene assigned.
- magnesium [extracellular space] <=> magnesium [periplasm]. magnesium diffusion extracellular to periplasm, no gene assigned.
- ATP [cytosol] + H2O [cytosol] + magnesium [periplasm] => ADP [cytosol] + H+ [cytosol] + magnesium [cytosol] + phosphate [cytosol]. magnesium transport via ABC system, periplasmatic, no gene assigned.
- magnesium [cytosol] <=> magnesium [periplasm]. magnesium transport in/out via permease (no H+), periplasmatic, no gene assigned.
- Misonidazole Glucuronide [extracellular space] <=> Misonidazole Glucuronide [periplasm]. Misonidazole Glucuronide diffusion extracellular to periplasm, no gene assigned.
- H+ [periplasm] + Misonidazole Glucuronide [periplasm] => H+ [cytosol] + Misonidazole Glucuronide [cytosol]. Glucuronate transport in via proton symport Misonidazole Glucuronide, periplasmatic, no gene assigned.
- Misonidazole [cytosol] => Misonidazole [periplasm]. beta-glucuronidase reaction product export Misonidazole, periplasmatic, no gene assigned.
- Misonidazole [extracellular space] <=> Misonidazole [periplasm]. Misonidazole diffusion extracellular to periplasm, no gene assigned.
- Menaquinone 8 [cytosol] <=> Menaquinone 8 [periplasm]. Menaquinone Secretion/ Uptake (Menaquinone 8), periplasmatic, no gene assigned.
- Menaquinone 8 [extracellular space] <=> Menaquinone 8 [periplasm]. Menaquinone 8 diffusion extracellular to periplasm, no gene assigned.
- Mn2+ [extracellular space] <=> Mn2+ [periplasm]. Mn2+ diffusion extracellular to periplasm, no gene assigned.
- ATP [cytosol] + H2O [cytosol] + Mn2+ [periplasm] => ADP [cytosol] + H+ [cytosol] + Mn2+ [cytosol] + phosphate [cytosol]. manganese transport via ABC system, periplasmatic, no gene assigned.
- H+ [periplasm] + Mn2+ [periplasm] => H+ [cytosol] + Mn2+ [cytosol]. manganese transport in via proton symport, periplasmatic, no gene assigned.
- D-Mannitol [extracellular space] <=> D-Mannitol [periplasm]. D-Mannitol diffusion extracellular to periplasm, no gene assigned.